One subsystem of SRR9222129.asm1 (Gibbons-Lab/2021_microbiome_course_data), a genome-scale metabolic model of an organism or community that the file does not name: 3 reactions and 2 genes.
The model file names no subsystems; reactions are grouped by the subsystem or pathway that their identifiers have in BiGG, VMH, KEGG or MetaCyc, so a group may be only a fragment of its pathway.

1. Dihydrofolate reductase (NAD+), EC 1.5.1.3
   7,8-Dihydrofolate + H+ + NADH -> NAD+ + 5,6,7,8-Tetrahydrofolate  (cytosol)
   Genes: k141_29_193
   KEGG R00936; MetaNetX MNXR97402

2. Glycine cleavage complex, EC 2.1.2.10
   S Aminomethyldihydrolipoylprotein CH6NS2X + 5,6,7,8-Tetrahydrofolate -> Dihydrolipolprotein H2S2X + 5,10-Methylenetetrahydrofolate + Ammonium  (cytosol)
   KEGG R04125; MetaNetX MNXR100068

3. FGFT_1
   N1-(5-Phospho-D-ribosyl)glycinamide + H2O + 5,10-Methenyltetrahydrofolate -> N2-Formyl-N1-(5-phospho-D-ribosyl)glycinamide + 2 H+ + 5,6,7,8-Tetrahydrofolate  (cytosol)
   Genes: k141_48_23

Genes: k141_29_193, k141_48_23

Subsystem: One carbon pool by folate